Model Exported from COBRA Toolbox (emilpaulitz/PCM): MetaCyc:1,4-dihydroxy-2-naphthoate biosynthesis II (plants)
Organism: an organism or community that the file does not name
6 reactions.

1. 4-(2-carboxyphenyl)-4-oxobutanoyl-CoA dehydratase (cyclizing), EC 4.1.3.36
   2-Succinylbenzoyl-CoA -> H2O, water + 1,4-Dihydroxy-2-naphthoyl-CoA  (chloroplast)
   Note: Evidence and GPR from Uniprot or BRENDA

2. 1,4-dihydroxy-2-naphthoyl-CoA hydrolase, EC 3.1.2.28
   H2O, water + 1,4-Dihydroxy-2-naphthoyl-CoA <-> Coenzyme A + 4 H+, proton + 1,4-Dihydroxy-2-naphthoate  (chloroplast)
   Genes: unknown gene

3. chorismate hydroxymutase, EC 5.4.4.2
   2 H+, proton + Chorismate <-> Isochorismate  (chloroplast)

4. 2-succinyl-5-enolpyruvyl-6-hydroxy-3-cyclohexene-1-carboxylate synthase, EC 2.2.1.9
   alpha-Ketoglutarate, 2-Oxoglutarate + 2 H+, proton + Isochorismate -> CO2, carbon dioxide + 2-Succinyl-5-enolpyruvyl-6-hydroxy-3-cyclohexene-1-carboxylate  (chloroplast)
   Note: Imported from aragem model, gpr from Uniprot

5. 2-succinyl-6-hydroxy-2,4-cyclohexadiene-1-carboxylate synthase, EC 4.2.99.20
   2-Succinyl-5-enolpyruvyl-6-hydroxy-3-cyclohexene-1-carboxylate -> Pyruvate + H+, proton + (1R,6R)-6-Hydroxy-2-succinylcyclohexa-2,4-diene-1-carboxylate  (chloroplast)
   Note: Imported from aragem model, gpr from Uniprot

6. (1R,6R)-6-hydroxy-2-succinylcyclohexa-2,4-diene-1-carboxylate hydrolyase (2-succinylbenzoate-forming), EC 4.2.1.113
   (1R,6R)-6-Hydroxy-2-succinylcyclohexa-2,4-diene-1-carboxylate -> H2O, water + 2-Succinylbenzoate  (chloroplast)
   Note: Imported from aragem model, gpr from Uniprot